# De Novo Triacylglycerol Biosynthesis TG(21:0/12:0/14:0) (SMP0026314, PW027189)

Organism: Homo sapiens
Category: Metabolic

## Summary
A triglyceride (TG, triacylglycerol, TAG, or triacylglyceride) is an ester derived from glycerol and three fatty acids. Triglycerides are the main constituents of body fat in humans and other animals, as well as vegetable fat. They are also present in the blood to enable the bidirectional transference of adipose fat and blood glucose from the liver, and are a major component of human skin oils. (Wikipedia) De novo biosynthesis of triglycerides is also known as the phosphatidic acid pathway, and it is mainly associated with the liver and adipose tissue. All membrane-localized enzymes are coloured dark green in the image. First, dihydroxyacetone phosphate (or glycerone phosphate) from glycolysis is used by the cytosolic enzyme glycerol-3-phosphate dehydrogenase [NAD(+)] to synthesize sn-glycerol 3-phosphate. Second, the mitochondrial outer membrane enzyme glycerol-3-phosphate acyltransferase esterifies an acyl-group to the sn-1 position of sn-glycerol 3-phosphate to form 1-acyl-sn-glycerol 3-phosphate (lysophosphatidic acid or LPA). The next three steps are localized to the endoplasmic reticulum membrane. The enzyme 1-acyl-sn-glycerol-3-phosphate acyltransferase converts LPA into phosphatidic acid (1,2-diacyl-sn-glycerol 3-phosphate) by esterifying an acyl-group to the sn-2 position of the glycerol backbone. Next, magnesium-dependent phosphatidate phosphatase catalyzes the conversion of phosphatidic acid into diacylglycerol. Last, the enzyme diacylglycerol O-acyltransferase synthesizes triacylglycerol from diacylglycerol and a fatty acyl-CoA.

## Steps
1. NADH + Dihydroxyacetone phosphate + Hydrogen Ion => NAD + Glycerol 3-phosphate; catalysed by Glycerol-3-phosphate dehydrogenase [NAD(+)], cytoplasmic (GPD1)
2. Heneicosanoyl-CoA + Glycerol 3-phosphate => Coenzyme A + LPA(21:0/0:0); catalysed by Glycerol-3-phosphate acyltransferase 1, mitochondrial (GPAM)
3. LPA(21:0/0:0) + Lauroyl-CoA => Coenzyme A + PA(21:0/12:0); catalysed by 1-acyl-sn-glycerol-3-phosphate acyltransferase alpha (AGPAT1)
4. Water + PA(21:0/12:0) => DG(21:0/12:0/0:0) + Phosphate; catalysed by Phosphatidate phosphatase LPIN1 (LPIN1)
5. DG(21:0/12:0/0:0) + Tetradecanoyl-CoA => Coenzyme A + TG(21:0/12:0/14:0); catalysed by Diacylglycerol O-acyltransferase 1 (DGAT1)

## Linked pathways
Glycolysis via Dihydroxyacetone phosphate

## Proteins
Glycerol-3-phosphate acyltransferase 1, mitochondrial (GPAM, Q9HCL2); Glycerol-3-phosphate dehydrogenase [NAD(+)], cytoplasmic (GPD1, P21695); 1-acyl-sn-glycerol-3-phosphate acyltransferase alpha (AGPAT1, Q99943); Diacylglycerol O-acyltransferase 1 (DGAT1, O75907); Phosphatidate phosphatase LPIN1 (LPIN1, Q14693)

## Metabolites
Coenzyme A; DG(21:0/12:0/0:0); Dihydroxyacetone phosphate; Glycerol 3-phosphate; Heneicosanoyl-CoA; Hydrogen Ion; LPA(21:0/0:0); Lauroyl-CoA; NAD; NADH; PA(21:0/12:0); Phosphate; TG(21:0/12:0/14:0); Tetradecanoyl-CoA; Water

## References
PMID 18238778, PMID 21873652, PMID 16214399, PMID 8944226, PMID 24549054, PMID 7772607, PMID 14702039, PMID 17974005